AGORA2 Mycobacterium abscessus 3A 0731: Unassigned
Organism: Mycobacterium abscessus 3A 0731
5 reactions and 3 genes.
Reactions are grouped by the subsystem they have in other AGORA2 strains.

reaction | equation | compartment | EC | gene rule | PMID
Propanoate:CoA ligase (AMP-forming) irreversible | ATP + H+ + Propionate => Propinol adenylate + Diphosphate | cytoplasm | - | HJ74_RS24220 | -
Propinol Adenylate:Coa Ligase (AMP-Forming) Ec:6.2.1.17 Ec:6.2.1.1 | Propinol adenylate + CoA <=> AMP + H+ + Propanoyl-CoA | cytoplasm | 6.2.1.17 | HJ74_RS24220 | -
ATP:(R)-Glycerate 3-Phosphotransferase Ec:2.7.1.31 | ATP + D-glycerate => 3-Phospho-D-glycerate + ADP + H+ | cytoplasm | 2.7.1.31 | HJ74_RS16815 | -
Isocitrate:NADP+ Oxidoreductase (Decarboxylating) Ec:1.1.1.42 | Isocitrate + NADP+ <=> oxalatosuccinate(3-) + H+ + NADPH | cytoplasm | 1.1.1.42 | HJ74_RS07095 | -
Oxalosuccinate:NADP+ Oxidoreductase (Decarboxylating) Ec:1.1.1.42 | oxalatosuccinate(3-) + H+ => 2-Oxoglutarate + CO2 | cytoplasm | 1.1.1.42 | HJ74_RS07095 | -